One subsystem of AGORA2 Salmonella enterica subsp enterica serovar Anatum str 06 0532, a genome-scale metabolic model of Salmonella enterica subsp enterica serovar Anatum str 06 0532, version 2.01: 36 reactions and 30 genes.

- ATP + Cobinamide + H+ <=> Adenosyl cobinamide + triphosphate(5-) in the cytosol. Cobinamide adenyltransferase (EC 2.5.1.17), encoded by L089_RS0116740.
- Adenosyl cobinamide + ATP => Adenosyl cobinamide phosphate + ADP + H+ in the cytosol. Adenosyl cobinamide kinase (EC 2.7.1.156), encoded by L089_RS0102500 or (WP_023243395.1 or L089_RS0108605).
- Adenosyl cobinamide phosphate + GTP + H+ => Adenosine-GDP-cobinamide + Diphosphate in the cytosol. Adenosyl cobinamide phosphate guanyltransferase (EC 2.7.1.156), encoded by 1328326.3.494_35.peg.
- Adenosine-GDP-cobinamide + N1-(alpha-D-ribosyl)-5,6-dimethylbenzimidazole => Adenosylcobalamin + GMP + H+ in the cytosol. Adenosylcobalamin 5-phosphate synthase (EC 3.1.3.73), encoded by 1328326.3.493_37.peg.
- Adenosyl cobinamide + GTP => Adenosyl cobinamide phosphate + GDP + H+ in the cytosol. Adenosyl cobinamide kinase (GTP) (EC 2.7.1.156), encoded by L089_RS0102500 or (WP_023243395.1 or L089_RS0108605).
- 2 Cob(I)alamin + H+ + NAD+ <=> 2 Cob(II)alamin + NADH in the cytosol. NADH cobIIalamin oxidoreductase (EC 1.16.1.4), encoded by L089_RS0102675.
- S-Adenosyl-L-methionine + cobalt-precorrin 3 => S-Adenosyl-L-homocysteine + cobalt-precorrin 4 in the cytosol. precorrin-3B C17-methyltransferase (EC 2.1.1.131), encoded by 1328326.3.503_9.peg or 1328326.3.504_9.peg.
- S-Adenosyl-L-methionine + Precorrin 1 <=> S-Adenosyl-L-homocysteine + dihydrosirohydrochlorin in the cytosol. S adenosyl L methionine precorrin 1 C methyltransferase, encoded by L089_RS0112255.
- S-Adenosyl-L-methionine + Uroporphyrinogen III <=> S-Adenosyl-L-homocysteine + H+ + Precorrin 1 in the cytosol. S adenosyl L methionine uroporphyrinogen III C methyltransferase, encoded by L089_RS0112255.
- S-Adenosyl-L-methionine + dihydrosirohydrochlorin => S-Adenosyl-L-homocysteine + H+ + Precorrin 3 A in the cytosol. precorrin-2 C20-methyltransferase (EC 2.1.1.130), encoded by 1328326.3.500.peg.
- dihydrosirohydrochlorin + NAD+ => H+ + NADH + sirohydrochlorin in the cytosol. sirohydrochlorin dehydrogenase (NAD) (EC 1.3.1.76, 2.1.1.107), encoded by 1328326.3.2453_1_2.peg or 1328326.3.2453_1_2.peg.
- Co2+ + sirohydrochlorin => cobalt-precorrin 2 + H+ in the cytosol. sirohydrochlorin cobaltochelatase, irreversible (EC 4.99.1.3), encoded by 1328326.3.501_3.peg.
- Fe2+ + sirohydrochlorin => 3 H+ + Siroheme in the cytosol. sirohydrochlorin ferrochelatase (EC 2.1.1.107, 1.3.1.76, 4.99.1.4), encoded by L089_RS0102535 or L089_RS0112255.
- S-Adenosyl-L-methionine + cobalt-precorrin 4 => S-Adenosyl-L-homocysteine + cobalt-precorrin 5 + H+ in the cytosol. precorrin-4 C11-methyltransferase (EC 2.1.1.133), no gene assigned.
- S-Adenosyl-L-methionine + cobalt-precorrin 5 + H2O => Acetaldehyde + S-Adenosyl-L-homocysteine + cobalt-precorrin 6 + H+ in the cytosol. precorrin-5 C1-methyltransferase (EC 2.1.1.-), no gene assigned.
- cobalt-precorrin 6 + H+ + NADPH => cobalt-dihydro-precorrin 6 + NADP+ in the cytosol. precorrin-6A reductase (EC 1.3.1.54), encoded by 1328326.3.502_15.peg.
- 2 S-Adenosyl-L-methionine + cobalt-dihydro-precorrin 6 => 2 S-Adenosyl-L-homocysteine + CO2 + cobalt-precorrin 8 + H+ in the cytosol. precorrin-6Y C5,15-methyltransferase (decarboxylating) (EC 2.1.1.132), encoded by 1328326.3.507_21.peg.
- cobalt-precorrin 8 <=> Cobyrinate in the cytosol. precorrin-8X methylmutase (EC 5.4.1.2), encoded by 1328326.3.509_24.peg.
- 2 ATP + Cobyrinate + 2 L-glutamine + H2O => 2 ADP + Cob(II)yrinate a,c diamide + 2 L-glutamate + H+ + Diphosphate in the cytosol. Cob(II)yrinate a,c-diamide synthase (glutamine-hydrolysing) (EC 6.3.1.-), encoded by 1328326.3.511_27.peg.
- 2 Cob(II)yrinate a,c diamide + NADH => 2 Cob(I)yrinate a,c diamide + H+ + NAD+ in the cytosol. cob(II)yrinic acid a,c-diamide reductase (EC 1.16.8.1), no gene assigned.
- ATP + Cob(I)yrinate a,c diamide + H+ => Adenosyl cobyrinate diamide + triphosphate(5-) in the cytosol. cob(I)yrinic acid a,c-diamide adenosyltransferase (EC 2.5.1.17), encoded by 1328326.3.3360_29.peg or 1328326.3.527_31.peg.
- Adenosyl cobyrinate diamide + 4 ATP + 4 L-glutamine + 4 H2O => adenosyl-cobyric acid + 4 ADP + 4 L-glutamate + 4 H+ + 4 phosphate in the cytosol. adenosylcobyric acid synthase (glutamine-hydrolysing) (EC 6.3.5.10), encoded by 1328326.3.495.peg.
- adenosyl-cobyric acid + 1-Aminopropan-2-ol + ATP => Adenosyl cobinamide + ADP + H+ + phosphate in the cytosol. adenosylcobinamide-phosphate synthase (EC 6.3.1.10), encoded by 1328326.3.3798.peg.
- adenosyl-cobyric acid + D-1-Aminopropan-2-ol O-phosphate + ATP => Adenosyl cobinamide phosphate + ADP + H+ + phosphate in the cytosol. adenosylcobinamide-phosphate synthase (EC 6.3.1.10), encoded by 1328326.3.510_33.peg.
- S-Adenosyl-L-methionine + Cobalt-precorrin-5b => S-Adenosyl-L-homocysteine + cobalt-precorrin 6 in the cytosol. Precorrin-5 C1-methyltransferase, step 2, encoded by 1328326.3.508_13.peg.
- 2 S-Adenosyl-L-methionine + Coproporphyrinogen III => 2 CO2 + 2 5-Deoxyadenosine + 2 L-methionine + Protoporphyrinogen IX in the cytosol. Oxygen Independent coproporphyrinogen-III oxidase (EC 1.3.99.22), encoded by L089_RS0101500.
- 3 Fumarate + Protoporphyrinogen IX => Protoporphyrin + 3 Succinate in the cytosol. protoporphyrinogen oxidase (anaerobic) (EC 1.3.3.4), encoded by L089_RS0101415.
- ATP + L-threonine => ADP + H+ + L-Threonine O-3-phosphate in the cytosol. L threonine kinase (EC 2.7.1.177), no gene assigned.
- H+ + L-Threonine O-3-phosphate => D-1-Aminopropan-2-ol O-phosphate + CO2 in the cytosol. threonine-phosphate decarboxylase (EC 4.1.1.81), encoded by 1328326.3.1987.peg.
- S-Adenosyl-L-methionine + Precorrin 3B => S-Adenosyl-L-homocysteine + 3 H+ + Precorrin 4 in the cytosol. precorrin-3B C17-methyltransferase (EC 2.1.1.131), encoded by 1328326.3.503_9.peg or 1328326.3.504_9.peg.
- S-Adenosyl-L-methionine + Precorrin 4 => S-Adenosyl-L-homocysteine + H+ + Precorrin 5 in the cytosol. precorrin-4 C11-methyltransferase (EC 2.1.1.133), encoded by 1328326.3.505.peg.
- H+ + NADPH + Precorrin 6A => NADP+ + Precorrin 6B in the cytosol. precorrin-6A reductase (EC 1.3.1.54), encoded by 1328326.3.502_15.peg.
- 2 S-Adenosyl-L-methionine + Precorrin 6B => 2 S-Adenosyl-L-homocysteine + CO2 + 2 H+ + Precorrin 8 in the cytosol. precorrin-6Y C5,15-methyltransferase (decarboxylating) (EC 2.1.1.132), encoded by 1328326.3.506_17.peg.
- H+ + Precorrin 8 => Hydrogenobyrinate in the cytosol. precorrin-8X methylmutase (EC 5.4.1.2), encoded by 1328326.3.509_24.peg.
- 2 ATP + 2 L-glutamine + H2O + Hydrogenobyrinate => 2 ADP + 2 L-glutamate + H+ + Hydrogenobyrinate a,c diamide + Diphosphate in the cytosol. Hydrogenobyrinate  <=> Hydrogenobyrinate a,c diamide (EC 6.3.5.9, 6.3.5.11), encoded by 1328326.3.511_27.peg.
- N1-(5-Phospho-alpha-D-ribosyl)-5,6-dimethylbenzimidazole + H2O => phosphate + N1-(alpha-D-ribosyl)-5,6-dimethylbenzimidazole in the cytosol. alpha-ribazole 5-phosphate phosphatase (EC 3.1.3.-), encoded by L089_RS0109920.

Genes: 1328326.3.494_35.peg, 1328326.3.3798.peg, 1328326.3.510_33.peg, 1328326.3.495.peg, L089_RS0102500, WP_023243395.1, L089_RS0108605, 1328326.3.493_37.peg, L089_RS0116740, L089_RS0102675, 1328326.3.503_9.peg, 1328326.3.504_9.peg, 1328326.3.508_13.peg, 1328326.3.507_21.peg, 1328326.3.502_15.peg, 1328326.3.509_24.peg, L089_RS0101500, 1328326.3.3360_29.peg, 1328326.3.527_31.peg, 1328326.3.511_27.peg, L089_RS0112255, 1328326.3.505.peg, 1328326.3.500.peg, 1328326.3.506_17.peg, L089_RS0101415, L089_RS0109920, 1328326.3.501_3.peg, 1328326.3.2453_1_2.peg, L089_RS0102535, 1328326.3.1987.peg

Subsystem: Vitamin B12 metabolism